160490.10 (emmamglass/PATHGENN): Aminobenzoate degradation
Organism: Streptococcus pyogenes M1 GAS
4 reactions and 10 genes.
The model file names no subsystems; reactions are grouped by the subsystem or pathway that their identifiers have in BiGG, VMH, KEGG or MetaCyc, so a group may be only a fragment of its pathway.
The model names genes by KEGG entries, such as spy:SPy_1639. These are probably homologs, not this organism's own genes.

1. 3-hydroxy-5-oxohexanoyl-CoA:acetate CoA-transferase (rxn07623_c), EC 2.8.3.-, 2.8.3.8
   3-Hydroxy-5-oxohexanoate + Acetyl-CoA <=> 3-Hydroxy-5-oxohexanoyl-CoA + Acetate  (cytosol)
   Genes: spy:SPy_1639 or spy:SPy_1638 or spy:SPy_0142 or spy:SPy_0141

2. Acylamide aminohydrolase (rxn03869_c), EC 3.5.1.4
   Benzamide + H2O => Benzoate + NH3  (cytosol)
   Genes: spy:SPy_0902 or vei:Veis_0353 or lagg:B0E33_10030

3. 4-Nitrophenylphosphatase (rxn27618_c), EC 3.1.3.1, 3.1.3.2, 3.1.3.41
   4-Nitrophenyl phosphate + H2O <=> PNP + Phosphate  (cytosol)
   Genes: spy:SPy_1043 or bph:Bphy_7446

4. Benzoyl phosphate phosphohydrolase (rxn01034_c), EC 3.6.1.7
   Benzoyl phosphate + H2O => Phosphate + H+ + Benzoate  (cytosol)
   Genes: spy:SPy_0352

Genes: spy:SPy_1639, spy:SPy_1638, spy:SPy_0142, spy:SPy_0141, spy:SPy_0902, vei:Veis_0353, lagg:B0E33_10030, spy:SPy_1043, bph:Bphy_7446, spy:SPy_0352